Pathway: Carbon metabolism - Paenibacillus tianjinensis
KEGG pathway ptj01200
Organism: Paenibacillus tianjinensis (Prokaryotes > Bacteria > Bacilli > Paenibacillus)
Genes are placed on KEGG's reference pathway by orthology. The organism may not use every step.
Class: Pathway map

Carbon metabolism is the most basic aspect of life. This map presents an overall view of central carbon metabolism, where the number of carbons is shown for each compound denoted by a circle, excluding a cofactor (CoA, CoM, THF, or THMPT) that is replaced by an asterisk. The map contains carbon utilization pathways of glycolysis (map00010), pentose phosphate pathway (map00030), and citrate cycle (map00020), and six known carbon fixation pathways (map00710 and map00720) as well as some pathways of methane metabolism (map00680). The six carbon fixation pathways are: (1) reductive pentose phosphate cycle (Calvin cycle) in plants and cyanobacteria that perform oxygenic photosynthesis, (2) reductive citrate cycle in photosynthetic green sulfur bacteria and some chemolithoautotrophs, (3) 3-hydroxypropionate bi-cycle in photosynthetic green nonsulfur bacteria, two variants of 4-hydroxybutyrate pathways in Crenarchaeota called (4) hydroxypropionate-hydroxybutyrate cycle and (5) dicarboxylate-hydroxybutyrate cycle, and (6) reductive acetyl-CoA pathway in methanogenic bacteria.

Pentose phosphate pathway (Pentose phosphate cycle) (module M00004, complete in this genome)
(1) beta-D-Glucose 6-phosphate => D-Glucono-1,5-lactone 6-phosphate. beta-D-Glucose 6-phosphate + NADP+ <=> D-Glucono-1,5-lactone 6-phosphate + NADPH + H+ (R02736, EC 1.1.1.363, 1.1.1.49). Catalysed by glucose-6-phosphate 1-dehydrogenase: JRJ22_13090, JRJ22_15875, JRJ22_24740. Alternatively: beta-D-Glucose 6-phosphate + NAD+ <=> D-Glucono-1,5-lactone 6-phosphate + NADH + H+ (R10907, EC 1.1.1.363). Catalysed by glucose-6-phosphate 1-dehydrogenase: JRJ22_13090, JRJ22_15875, JRJ22_24740.
(2) D-Glucono-1,5-lactone 6-phosphate => 6-Phospho-D-gluconate. D-Glucono-1,5-lactone 6-phosphate + H2O <=> 6-Phospho-D-gluconate (R02035, EC 3.1.1.31). Catalysed by 6-phosphogluconolactonase: JRJ22_11255.
(3) 6-Phospho-D-gluconate => D-Ribulose 5-phosphate. 6-Phospho-D-gluconate + NADP+ <=> D-Ribulose 5-phosphate + CO2 + NADPH + H+ (R01528, EC 1.1.1.44). Catalysed by 6-phosphogluconate dehydrogenase: gnd (JRJ22_00775), gndA (JRJ22_10755), gndA (JRJ22_13100), gnd (JRJ22_15870). Alternatively: 6-Phospho-D-gluconate + NAD+ <=> D-Ribulose 5-phosphate + CO2 + NADH + H+ (R10221, EC 1.1.1.343). Catalysed by 6-phosphogluconate dehydrogenase: gnd, gndA.
(4) D-Ribulose 5-phosphate <=> D-Xylulose 5-phosphate (R01529, EC 5.1.3.1). Catalysed by ribulose-phosphate 3-epimerase: JRJ22_11085.
(5) From the product of step 3: D-Ribulose 5-phosphate <=> D-Ribose 5-phosphate. D-Ribose 5-phosphate <=> D-Ribulose 5-phosphate (R01056, EC 5.3.1.6). Catalysed by ribose 5-phosphate isomerase A: rpiA (JRJ22_11325).
(6) D-Ribose 5-phosphate + D-Xylulose 5-phosphate <=> Sedoheptulose 7-phosphate + D-Glyceraldehyde 3-phosphate. Sedoheptulose 7-phosphate + D-Glyceraldehyde 3-phosphate <=> D-Ribose 5-phosphate + D-Xylulose 5-phosphate (R01641, EC 2.2.1.1). Catalysed by transketolase: tkt (JRJ22_05155), JRJ22_26515, JRJ22_26520.
(7) Sedoheptulose 7-phosphate + D-Glyceraldehyde 3-phosphate <=> D-Erythrose 4-phosphate + D-Fructose 6-phosphate (R08575, EC 2.2.1.2). Catalysed by transaldolase: fsa (JRJ22_11300), fsa (JRJ22_13095).
(8) D-Erythrose 4-phosphate + D-Xylulose 5-phosphate <=> D-Fructose 6-phosphate + D-Glyceraldehyde 3-phosphate. D-Fructose 6-phosphate + D-Glyceraldehyde 3-phosphate <=> D-Erythrose 4-phosphate + D-Xylulose 5-phosphate (R01067, EC 2.2.1.1). Catalysed by transketolase: tkt, JRJ22_26515, JRJ22_26520.
(9) D-Fructose 6-phosphate <=> alpha-D-Glucose 6-phosphate. alpha-D-Glucose 6-phosphate <=> D-Fructose 6-phosphate (R13199, EC 5.3.1.9). Catalysed by glucose-6-phosphate isomerase: JRJ22_05190.
(10) alpha-D-Glucose 6-phosphate <=> beta-D-Glucose 6-phosphate (R02739, EC 5.3.1.9). Catalysed by glucose-6-phosphate isomerase: JRJ22_05190.

Glycolysis (Embden-Meyerhof pathway), glucose => pyruvate (module M00001, complete in this genome)
(1) alpha-D-Glucose => alpha-D-Glucose 6-phosphate. ATP + alpha-D-Glucose <=> ADP + alpha-D-Glucose 6-phosphate (R01786, EC 2.7.1.2). Catalysed by glucokinase: JRJ22_00855, JRJ22_06230, JRJ22_12195.
(2) alpha-D-Glucose 6-phosphate <=> D-Fructose 6-phosphate. Reaction R13199 (JRJ22_05190), as in step 9 of module M00004.
(3) D-Fructose 6-phosphate => D-Fructose 1,6-bisphosphate. ATP + D-Fructose 6-phosphate <=> ADP + D-Fructose 1,6-bisphosphate (R00756, EC 2.7.1.11). Catalysed by 6-phosphofructokinase 1: pfkA (JRJ22_09675); 6-phosphofructokinase 2: JRJ22_07890.
(4) D-Fructose 1,6-bisphosphate <=> Glycerone phosphate + D-Glyceraldehyde 3-phosphate (R01068, EC 4.1.2.13). Catalysed by fructose-bisphosphate aldolase, class I: JRJ22_09100; fructose-bisphosphate aldolase, class II: fba (JRJ22_00600); fructose-bisphosphate aldolase / 2-amino-3,7-dideoxy-D-threo-hept-6-ulosonate synthase: JRJ22_24810.
(5) Glycerone phosphate <=> D-Glyceraldehyde 3-phosphate. D-Glyceraldehyde 3-phosphate <=> Glycerone phosphate (R01015, EC 5.3.1.1). Catalysed by triosephosphate isomerase (TIM): JRJ22_00920.
(6) D-Glyceraldehyde 3-phosphate <=> 3-Phospho-D-glyceroyl phosphate. D-Glyceraldehyde 3-phosphate + Orthophosphate + NAD+ <=> 3-Phospho-D-glyceroyl phosphate + NADH + H+ (R01061, EC 1.2.1.12). Catalysed by glyceraldehyde 3-phosphate dehydrogenase (phosphorylating): gap (JRJ22_00910).
(7) 3-Phospho-D-glyceroyl phosphate <=> 3-Phospho-D-glycerate. ATP + 3-Phospho-D-glycerate <=> ADP + 3-Phospho-D-glyceroyl phosphate (R01512, EC 2.7.2.3). Catalysed by phosphoglycerate kinase: JRJ22_00915.
(8) 3-Phospho-D-glycerate <=> 2-Phospho-D-glycerate. 2-Phospho-D-glycerate <=> 3-Phospho-D-glycerate (R01518, EC 5.4.2.11, 5.4.2.12). Catalysed by 2,3-bisphosphoglycerate-dependent phosphoglycerate mutase: JRJ22_04875, JRJ22_14635, gpmA (JRJ22_24055); 2,3-bisphosphoglycerate-independent phosphoglycerate mutase: JRJ22_00925; 2,3-bisphosphoglycerate-dependent phosphoglycerate mutase: JRJ22_04595.
(9) 2-Phospho-D-glycerate <=> Phosphoenolpyruvate. 2-Phospho-D-glycerate <=> Phosphoenolpyruvate + H2O (R00658, EC 4.2.1.11). Catalysed by enolase 1/2/3: eno (JRJ22_00930).
(10) Phosphoenolpyruvate => Pyruvate. ATP + Pyruvate <=> ADP + Phosphoenolpyruvate (R00200, EC 2.7.1.40). Catalysed by pyruvate kinase: pyk (JRJ22_08850), pyk (JRJ22_16050).

Formaldehyde assimilation, ribulose monophosphate pathway (module M00345, complete in this genome)
(1) D-Ribulose 5-phosphate + Formaldehyde <=> D-arabino-Hex-3-ulose 6-phosphate (R05338, EC 4.1.2.43). Catalysed by 3-hexulose-6-phosphate synthase: hxlA (JRJ22_27900).
(2) D-arabino-Hex-3-ulose 6-phosphate <=> D-Fructose 6-phosphate (R05339, EC 5.3.1.27). Catalysed by 6-phospho-3-hexuloisomerase: hxlB (JRJ22_27895).
(3) D-Fructose 6-phosphate => D-Fructose 1,6-bisphosphate. Reaction R00756 (pfkA, JRJ22_07890), as in step 3 of module M00001.
(4) D-Fructose 1,6-bisphosphate <=> D-Glyceraldehyde 3-phosphate. Reaction R01068 (JRJ22_09100, fba, JRJ22_24810), as in step 4 of module M00001.

Glycine cleavage system (module M00621, complete in this genome)
(1) Glycine + Lipoylprotein <=> [Protein]-S8-aminomethyldihydrolipoyllysine + CO2 (R03425, EC 1.4.4.2). Catalysed by glycine cleavage system P protein (glycine dehydrogenase) subunit 1: gcvPA (JRJ22_26650); glycine cleavage system P protein (glycine dehydrogenase) subunit 2: gcvPB (JRJ22_26655).
(2) [Protein]-S8-aminomethyldihydrolipoyllysine + Tetrahydrofolate <=> Dihydrolipoylprotein + 5,10-Methylenetetrahydrofolate + Ammonia (R04125, EC 2.1.2.10). Catalysed by glycine cleavage system T protein (aminomethyltransferase): gcvT (JRJ22_26645).
(3) Dihydrolipoylprotein => Lipoylprotein. Dihydrolipoylprotein + NAD+ <=> Lipoylprotein + NADH + H+ (R03815, EC 1.8.1.4). Catalysed by dihydrolipoyl dehydrogenase: lpdA (JRJ22_14930), lpdA (JRJ22_20240).
(4) From the substrate of step 2: Glycine + Tetrahydrofolate => Ammonia + 5,10-Methylenetetrahydrofolate. Glycine + Tetrahydrofolate + NAD+ <=> 5,10-Methylenetetrahydrofolate + Ammonia + CO2 + NADH + H+ (R01221, EC 1.4.1.27). Catalysed by glycine cleavage system P protein (glycine dehydrogenase) subunit 1: gcvPA; glycine cleavage system P protein (glycine dehydrogenase) subunit 2: gcvPB; dihydrolipoyl dehydrogenase: lpdA; glycine cleavage system T protein (aminomethyltransferase): gcvT; glycine cleavage system H protein: gcvH (JRJ22_26635).

Serine biosynthesis, glycerate-3P => serine (module M00020, complete in this genome)
(1) 3-Phospho-D-glycerate => 3-Phosphonooxypyruvate. 3-Phospho-D-glycerate + NAD+ <=> 3-Phosphonooxypyruvate + NADH + H+ (R01513, EC 1.1.1.95). Catalysed by D-3-phosphoglycerate dehydrogenase / 2-oxoglutarate reductase: JRJ22_18305.
(2) 3-Phosphonooxypyruvate => O-Phospho-L-serine. O-Phospho-L-serine + 2-Oxoglutarate <=> 3-Phosphonooxypyruvate + L-Glutamate (R04173, EC 2.6.1.52). Catalysed by phosphoserine aminotransferase: serC (JRJ22_08010).
(3) O-Phospho-L-serine => L-Serine. O-Phospho-L-serine + H2O <=> L-Serine + Orthophosphate (R00582, EC 3.1.3.3). Catalysed by phosphoserine phosphatase: JRJ22_15460.

Citrate cycle, first carbon oxidation, oxaloacetate => 2-oxoglutarate (module M00010, complete in this genome)
(1) Oxaloacetate + Acetyl-CoA <=> Citrate. Citrate + CoA <=> Acetyl-CoA + H2O + Oxaloacetate (R00351, EC 2.3.3.1, 2.3.3.5). Catalysed by citrate synthase: JRJ22_11605; 2-methylcitrate synthase: citZ (JRJ22_08885).
(2) Citrate => Isocitrate. Citrate <=> cis-Aconitate + H2O (R01325, EC 4.2.1.3). Catalysed by aconitate hydratase A / 2-methylisocitrate dehydratase: acnA (JRJ22_02380). Then: Isocitrate <=> cis-Aconitate + H2O (R01900, EC 4.2.1.3). Catalysed by aconitate hydratase A / 2-methylisocitrate dehydratase: acnA. Alternatively: Citrate <=> Isocitrate (R01324, EC 4.2.1.3). Catalysed by aconitate hydratase A / 2-methylisocitrate dehydratase: acnA.
(3) Isocitrate => 2-Oxoglutarate. Isocitrate + NADP+ <=> Oxalosuccinate + NADPH + H+ (R01899, EC 1.1.1.42). Catalysed by isocitrate dehydrogenase: icd (JRJ22_08890). Then: Oxalosuccinate <=> 2-Oxoglutarate + CO2 (R00268, EC 1.1.1.42). Catalysed by isocitrate dehydrogenase: icd. Alternatively: Isocitrate + NADP+ <=> 2-Oxoglutarate + CO2 + NADPH + H+ (R00267, EC 1.1.1.42). Catalysed by isocitrate dehydrogenase: icd.

Cysteine biosynthesis, serine => cysteine (module M00021, complete in this genome)
(1) L-Serine => O-Acetyl-L-serine. L-Serine + Acetyl-CoA <=> O-Acetyl-L-serine + CoA (R00586, EC 2.3.1.30). Catalysed by serine O-acetyltransferase: cysE (JRJ22_26340).
(2) O-Acetyl-L-serine + Hydrogen sulfide => L-Cysteine. O-Acetyl-L-serine + Hydrogen sulfide <=> L-Cysteine + Acetate (R00897, EC 2.5.1.47). Catalysed by cysteine synthase: cysK (JRJ22_00335), cysK (JRJ22_10400).

Phosphate acetyltransferase-acetate kinase pathway, acetyl-CoA => acetate (module M00579, complete in this genome)
(1) Acetyl-CoA <=> Acetyl phosphate. Acetyl-CoA + Orthophosphate <=> CoA + Acetyl phosphate (R00230, EC 2.3.1.8). Catalysed by putative phosphotransacetylase: JRJ22_16305.
(2) Acetyl phosphate <=> Acetate. ATP + Acetate <=> ADP + Acetyl phosphate (R00315, EC 2.7.2.1). Catalysed by acetate kinase: JRJ22_17905.

CAM (Crassulacean acid metabolism), dark (module M00168, complete in this genome)
(1) Phosphoenolpyruvate + CO2 => Oxaloacetate. Orthophosphate + Oxaloacetate <=> H2O + Phosphoenolpyruvate + CO2 (R00345, EC 4.1.1.31). Catalysed by phosphoenolpyruvate carboxylase: ppc (JRJ22_25890).
(2) Oxaloacetate <=> (S)-Malate. (S)-Malate + NAD+ <=> Oxaloacetate + NADH + H+ (R00342, EC 1.1.1.37). Catalysed by malate dehydrogenase: mdh (JRJ22_08895).

Reductive pentose phosphate cycle (Calvin cycle) (module M00165, partly present)
(1) CO2 + D-Ribulose 1,5-bisphosphate => 3-Phospho-D-glycerate. Reaction R00024. No gene is listed for this step.
(2) 3-Phospho-D-glycerate <=> 3-Phospho-D-glyceroyl phosphate. Reaction R01512 (JRJ22_00915), as in step 7 of module M00001.
(3) 3-Phospho-D-glyceroyl phosphate <=> D-Glyceraldehyde 3-phosphate. Reaction R01061 (gap), as in step 6 of module M00001.
(4) D-Glyceraldehyde 3-phosphate <=> Glycerone phosphate. Reaction R01015 (JRJ22_00920), as in step 5 of module M00001.
(5) D-Glyceraldehyde 3-phosphate + Glycerone phosphate <=> D-Fructose 1,6-bisphosphate. Reaction R01068 (JRJ22_09100, fba, JRJ22_24810), as in step 4 of module M00001.
(6) D-Fructose 1,6-bisphosphate => D-Fructose 6-phosphate. D-Fructose 1,6-bisphosphate + H2O <=> D-Fructose 6-phosphate + Orthophosphate (R00762, EC 3.1.3.11). Catalysed by fructose-1,6-bisphosphatase II: glpX (JRJ22_04515).
(7) D-Fructose 6-phosphate + D-Glyceraldehyde 3-phosphate <=> D-Erythrose 4-phosphate + D-Xylulose 5-phosphate. Reaction R01067 (tkt, JRJ22_26515, JRJ22_26520), as in step 8 of module M00004.
(8) D-Erythrose 4-phosphate + Glycerone phosphate => Sedoheptulose 1,7-bisphosphate. Sedoheptulose 1,7-bisphosphate <=> Glycerone phosphate + D-Erythrose 4-phosphate (R01829, EC 4.1.2.13). Catalysed by fructose-bisphosphate aldolase, class I: JRJ22_09100; fructose-bisphosphate aldolase, class II: fba.
(9) From the product of step 7: D-Erythrose 4-phosphate + D-Fructose 6-phosphate <=> Sedoheptulose 7-phosphate + D-Glyceraldehyde 3-phosphate. Reaction R08575 (fsa), as in step 7 of module M00004.
(10) From the product of step 8: Sedoheptulose 1,7-bisphosphate => Sedoheptulose 7-phosphate. Reaction R01845. No gene is listed for this step.
(11) Sedoheptulose 7-phosphate + D-Glyceraldehyde 3-phosphate <=> D-Ribose 5-phosphate + D-Xylulose 5-phosphate. Reaction R01641 (tkt, JRJ22_26515, JRJ22_26520), as in step 6 of module M00004.
(12) D-Ribose 5-phosphate <=> D-Ribulose 5-phosphate. Reaction R01056 (rpiA), as in step 5 of module M00004.
(13) From the product of step 11: D-Xylulose 5-phosphate <=> D-Ribulose 5-phosphate. Reaction R01529 (JRJ22_11085), as in step 4 of module M00004.
(14) D-Ribulose 5-phosphate => D-Ribulose 1,5-bisphosphate. Reaction R01523. No gene is listed for this step.

Citrate cycle (TCA cycle, Krebs cycle) (module M00009, partly present)
(1) Acetyl-CoA + Oxaloacetate <=> Citrate. Reaction R00351 (JRJ22_11605, citZ), as in step 1 of module M00010.
(2) Citrate => Isocitrate. Reaction R01325 (acnA), as in step 2 of module M00010. Then: Reaction R01900 (acnA), as in step 2 of module M00010. Alternatively: Reaction R01324 (acnA), as in step 2 of module M00010.
(3) Isocitrate => 2-Oxoglutarate. Reaction R01899 (icd), as in step 3 of module M00010. Then: Reaction R00268 (icd), as in step 3 of module M00010. Alternatively: Reaction R00267 (icd), as in step 3 of module M00010.
(4) 2-Oxoglutarate + Enzyme N6-(lipoyl)lysine => [Dihydrolipoyllysine-residue succinyltransferase] S-succinyldihydrolipoyllysine. Reaction R00621 then R03316 or R01700. No gene is listed for this step.
(5) [Dihydrolipoyllysine-residue succinyltransferase] S-succinyldihydrolipoyllysine => Succinyl-CoA + Enzyme N6-(dihydrolipoyl)lysine. Reaction R02570. No gene is listed for this step.
(6) Enzyme N6-(dihydrolipoyl)lysine => Enzyme N6-(lipoyl)lysine. Enzyme N6-(dihydrolipoyl)lysine + NAD+ <=> Enzyme N6-(lipoyl)lysine + NADH + H+ (R07618, EC 1.8.1.4). Catalysed by dihydrolipoyl dehydrogenase: lpdA.
(7) Succinyl-CoA <=> Succinate. ATP + Succinate + CoA <=> ADP + Orthophosphate + Succinyl-CoA (R00405, EC 6.2.1.5). Catalysed by succinyl-CoA synthetase alpha subunit: sucD (JRJ22_16775); succinyl-CoA synthetase beta subunit: sucC (JRJ22_16780).
(8) Succinate <=> Fumarate. Quinone + Succinate <=> Hydroquinone + Fumarate (R02164, EC 1.3.5.1). Catalysed by succinate dehydrogenase flavoprotein subunit: sdhA (JRJ22_24145); succinate dehydrogenase iron-sulfur subunit: sdhB (JRJ22_24140); succinate dehydrogenase cytochrome b subunit: JRJ22_24150.
(9) Fumarate <=> (S)-Malate. (S)-Malate <=> Fumarate + H2O (R01082, EC 4.2.1.2). Catalysed by fumarate hydratase, class I: JRJ22_08940.
(10) (S)-Malate => Oxaloacetate. Reaction R00342 (mdh), as in step 2 of module M00168. Alternatively: (S)-Malate + Quinone <=> Oxaloacetate + Hydroquinone (R00361, EC 1.1.5.4). Catalysed by malate dehydrogenase (quinone): mqo (JRJ22_28410).

Semi-phosphorylative Entner-Doudoroff pathway, gluconate => glycerate-3P (module M00308, partly present)
(1) D-Gluconic acid => 2-Dehydro-3-deoxy-D-gluconate. Reaction R01538. No gene is listed for this step.
(2) 2-Dehydro-3-deoxy-D-gluconate => 2-Dehydro-3-deoxy-6-phospho-D-gluconate. ATP + 2-Dehydro-3-deoxy-D-gluconate <=> ADP + 2-Dehydro-3-deoxy-6-phospho-D-gluconate (R01541, EC 2.7.1.45). Catalysed by 2-dehydro-3-deoxygluconokinase: JRJ22_22385.
(3) 2-Dehydro-3-deoxy-6-phospho-D-gluconate <=> D-Glyceraldehyde 3-phosphate + Pyruvate (R05605, EC 4.1.2.14). Catalysed by 2-dehydro-3-deoxyphosphogluconate aldolase / (4S)-4-hydroxy-2-oxoglutarate aldolase: JRJ22_22380.
(4) D-Glyceraldehyde 3-phosphate <=> 3-Phospho-D-glyceroyl phosphate. Reaction R01061 (gap), as in step 6 of module M00001.
(5) 3-Phospho-D-glyceroyl phosphate <=> 3-Phospho-D-glycerate. Reaction R01512 (JRJ22_00915), as in step 7 of module M00001.

Further reactions
Acetyl-CoA => Malonyl-CoA. ATP + Acetyl-CoA + HCO3- <=> ADP + Orthophosphate + Malonyl-CoA (R00742, EC 6.4.1.2). Catalysed by acetyl-CoA carboxylase, biotin carboxylase subunit: accC (JRJ22_20395); acetyl-CoA carboxylase carboxyl transferase subunit alpha: JRJ22_08845; acetyl-CoA carboxylase carboxyl transferase subunit beta: JRJ22_08840; acetyl-CoA carboxylase biotin carboxyl carrier protein: accB (JRJ22_20400).
Acetyl-CoA <=> Pyruvate. 2 Reduced ferredoxin + Acetyl-CoA + CO2 + 2 H+ <=> 2 Oxidized ferredoxin + Pyruvate + CoA (R01196, EC 1.2.7.1). Catalysed by pyruvate ferredoxin oxidoreductase alpha subunit: JRJ22_12785, JRJ22_15785; pyruvate ferredoxin oxidoreductase gamma subunit: JRJ22_12780, JRJ22_15790.
Hydrogen peroxide => Oxygen. 2 Hydrogen peroxide <=> Oxygen + 2 H2O (R00009, EC 1.11.1.6). Catalysed by catalase: JRJ22_03325, JRJ22_28235.
Glycine => L-Serine. 5,10-Methylenetetrahydrofolate + Glycine + H2O <=> Tetrahydrofolate + L-Serine (R00945, EC 2.1.2.1). Catalysed by glycine hydroxymethyltransferase: JRJ22_27145.
(S)-Malate <=> Pyruvate. (S)-Malate + NAD+ <=> Pyruvate + CO2 + NADH + H+ (R00214, EC 1.1.1.38). Catalysed by malate dehydrogenase (oxaloacetate-decarboxylating): JRJ22_10325.
Acetate => Acetyl-CoA. ATP + Acetate + CoA <=> AMP + Diphosphate + Acetyl-CoA (R00235, EC 6.2.1.1). Catalysed by acetyl-CoA synthetase: JRJ22_03205, acsA (JRJ22_10830).
Formate + Tetrahydrofolate => 10-Formyltetrahydrofolate. Tetrahydrofolate + Formate + ATP <=> ADP + Orthophosphate + 10-Formyltetrahydrofolate (R00943, EC 6.3.4.3). Catalysed by formate--tetrahydrofolate ligase: JRJ22_27360.
10-Formyltetrahydrofolate => 5,10-Methenyltetrahydrofolate. 5,10-Methenyltetrahydrofolate + H2O <=> 10-Formyltetrahydrofolate + H+ (R01655, EC 3.5.4.9). Catalysed by methylenetetrahydrofolate dehydrogenase (NADP+) / methenyltetrahydrofolate cyclohydrolase: folD (JRJ22_20370).
5,10-Methenyltetrahydrofolate => 5,10-Methylenetetrahydrofolate. 5,10-Methylenetetrahydrofolate + NADP+ <=> 5,10-Methenyltetrahydrofolate + NADPH (R01220, EC 1.5.1.5). Catalysed by methylenetetrahydrofolate dehydrogenase (NADP+) / methenyltetrahydrofolate cyclohydrolase: folD.
3-Oxopropanoate => Acetyl-CoA. 3-Oxopropanoate + CoA + NAD+ <=> Acetyl-CoA + CO2 + NADH + H+ (R00705, EC 1.2.1.18, 1.2.1.27). Catalysed by malonate-semialdehyde dehydrogenase (acetylating) / methylmalonate-semialdehyde dehydrogenase: JRJ22_01320, JRJ22_27630.
3-Oxopropanoate => Acetyl-CoA. 3-Oxopropanoate + CoA + NADP+ <=> Acetyl-CoA + CO2 + NADPH + H+ (R00706, EC 1.2.1.18). Catalysed by malonate-semialdehyde dehydrogenase (acetylating) / methylmalonate-semialdehyde dehydrogenase: JRJ22_01320, JRJ22_27630.
D-Ribose 5-phosphate <=> 5-Phospho-alpha-D-ribose 1-diphosphate. ATP + D-Ribose 5-phosphate <=> AMP + 5-Phospho-alpha-D-ribose 1-diphosphate (R01049, EC 2.7.6.1). Catalysed by ribose-phosphate pyrophosphokinase: JRJ22_00195, JRJ22_00825.
(Z)-But-2-ene-1,2,3-tricarboxylate <=> (2S,3R)-3-Hydroxybutane-1,2,3-tricarboxylate. (2S,3R)-3-Hydroxybutane-1,2,3-tricarboxylate <=> (Z)-But-2-ene-1,2,3-tricarboxylate + H2O (R04425, EC 4.2.1.99). Catalysed by aconitate hydratase A / 2-methylisocitrate dehydratase: acnA.
Pyruvate => Acetyl-CoA. Pyruvate + CoA + NAD+ <=> Acetyl-CoA + CO2 + NADH + H+ (R00209, EC 1.2.1.104). Catalysed by pyruvate dehydrogenase E1 component subunit alpha: pdhA (JRJ22_14945); pyruvate dehydrogenase E1 component subunit beta: JRJ22_14940; dihydrolipoyl dehydrogenase: lpdA; pyruvate dehydrogenase E2 component (dihydrolipoyllysine-residue acetyltransferase): JRJ22_14935.
Crotonoyl-CoA => Butanoyl-CoA. Butanoyl-CoA + NAD+ <=> Crotonoyl-CoA + NADH + H+ (R01171, EC 1.3.1.44). Catalysed by enoyl-[acyl-carrier protein] reductase / trans-2-enoyl-CoA reductase (NAD+): JRJ22_22825.
(S)-3-Hydroxybutanoyl-CoA <=> Acetoacetyl-CoA. (S)-3-Hydroxybutanoyl-CoA + NADP+ <=> Acetoacetyl-CoA + NADPH + H+ (R01976, EC 1.1.1.157). Catalysed by 3-hydroxybutyryl-CoA dehydrogenase: JRJ22_17910.
2-Oxoglutarate => Succinyl-CoA. 2-Oxoglutarate + CoA + NAD+ <=> Succinyl-CoA + CO2 + NADH + H+ (R08549, EC 1.2.1.105). Catalysed by dihydrolipoyl dehydrogenase: lpdA.
alpha-D-Glucose 6-phosphate <=> beta-D-Fructose 6-phosphate (R02740, EC 5.3.1.9). Catalysed by glucose-6-phosphate isomerase: JRJ22_05190.
L-Serine => Ammonia + Pyruvate. L-Serine <=> Pyruvate + Ammonia (R00220, EC 4.3.1.19). Catalysed by threonine dehydratase: ilvA (JRJ22_02650).
Formate => CO2. Formate + NAD+ <=> H+ + CO2 + NADH (R00519, EC 1.17.1.9). Catalysed by formate dehydrogenase subunit gamma: JRJ22_13805.
D-Gluconic acid => 6-Phospho-D-gluconate. ATP + D-Gluconic acid <=> ADP + 6-Phospho-D-gluconate (R01737, EC 2.7.1.12). Catalysed by gluconokinase: gntK (JRJ22_00760).
Formaldehyde => Formate. S-(Hydroxymethyl)glutathione + NAD+ <=> S-Formylglutathione + NADH + H+ (R06983, EC 1.1.1.284). Catalysed by S-(hydroxymethyl)glutathione dehydrogenase / alcohol dehydrogenase: JRJ22_14445.
Links beta-D-Glucose and D-Glucono-1,5-lactone. beta-D-Glucose + NAD+ <=> D-Glucono-1,5-lactone + NADH + H+ (R01520, EC 1.1.1.47). Catalysed by glucose 1-dehydrogenase: JRJ22_08745.
Links beta-D-Glucose and D-Glucono-1,5-lactone. beta-D-Glucose + NADP+ <=> D-Glucono-1,5-lactone + NADPH + H+ (R01521, EC 1.1.1.47). Catalysed by glucose 1-dehydrogenase: JRJ22_08745.

Modules complete in this genome
Serine biosynthesis, glycerate-3P => serine (M00020)
Cysteine biosynthesis, serine => cysteine (M00021)
Formaldehyde assimilation, ribulose monophosphate pathway (M00345)
Citrate cycle, first carbon oxidation, oxaloacetate => 2-oxoglutarate (M00010)
Glycolysis, core module involving three-carbon compounds (M00002)
Pentose phosphate pathway (Pentose phosphate cycle) (M00004)
PRPP biosynthesis, ribose-5P => PRPP (M00005)
Pentose phosphate pathway, oxidative phase, glucose-6P => ribulose-5P (M00006)
Glycolysis (Embden-Meyerhof pathway), glucose => pyruvate (M00001)
Pentose phosphate pathway, non-oxidative phase, fructose-6P => ribose-5P (M00007)
Glycine cleavage system (M00621)
Phosphate acetyltransferase-acetate kinase pathway, acetyl-CoA => acetate (M00579)
Pentose phosphate pathway, archaea, fructose-6P => ribose-5P (M00580)
CAM (Crassulacean acid metabolism), dark (M00168)
Pyruvate oxidation, pyruvate => acetyl-CoA (M00307)
